Cell wall biosynthesis in Lachnospira eligens ATCC 27750
Subsystem of Eubacterium eligens ATCC 27750 (cgj-tang/MAMBO_MCMC_run), a genome-scale metabolic model of Lachnospira eligens ATCC 27750. It holds 28 reactions and 9 genes.
The model file names no subsystems; reactions are grouped by the subsystem or pathway that their identifiers have in BiGG, VMH, KEGG or MetaCyc, so a group may be only a fragment of its pathway.

1. R07384
   CMP + 2 H+ + Plasmenylethanolamine ⇌ 1-Alkenyl-2-acylglycerol + CDP-ethanolamine(1-)  (cytosol)
   Genes: g.1895.peg.1086 [g147]

2. CDP-glycerol polyglycerophosphate glycerophosphotransferase
   N-Acetyl-beta-D-mannosaminyl-1,4-N-acetyl-D- glucosaminyldiphosphoundecaprenol + 45 CDPglycerol ⇌ 45 CMP + 45 H+ + Prenol-45n teichoic acid  (cytosol)
   Genes: Unknown [g10]

3. D-alanine-polyphosphoribitol ligase
   45 D-alanine + 45 ATP + Prenol-45n teichoic acid → 45 AMP + 45 H2O + 45 Diphosphate + Prenol-45n teichoic acid-alanine substituted  (cytosol)
   Genes: Unknown [g10]

4. Teichoic acid D-alanine substituted export
   Peptidoglycan polymer (n-1 subunits) + Prenol-45n teichoic acid-alanine substituted ⇌ glycerol teichoic acid (n=45), linked, D-ala substituted + Undecaprenyl phosphate  (cytosol)
   Genes: Unknown [g10] and g.1895.peg.2381 [g498]

5. Teichoic acid glucose substituted export
   Peptidoglycan polymer (n-1 subunits) + Prenol-45n teichoic acid-glucose substituted ⇌ glycerol teichoic acid (n=45), linked, glucose substituted + Undecaprenyl phosphate  (cytosol)
   Genes: Unknown [g10] and g.1895.peg.2381 [g498]

6. Teichoic acid unsubstituted export
   Peptidoglycan polymer (n-1 subunits) + Prenol-45n teichoic acid ⇌ glycerol teichoic acid (n=45), linked, unsubstituted + Undecaprenyl phosphate  (cytosol)
   Genes: Unknown [g10] and g.1895.peg.2381 [g498]

7. Polyglycerol-phosphate alpha-glucosyltransferase
   Prenol-45n teichoic acid + 45 UDPglucose ⇌ 45 H+ + Prenol-45n teichoic acid-glucose substituted + 45 UDP  (cytosol)
   Genes: Unknown [g10]

8. Ethanolamine phosphorylase, EC 4.99.1.-
   etha + phosphate → (2-Aminoethyl)phosphonate + Hydrogen peroxide  (cytosol)
   Genes: g.1895.peg.1736 [g156]

9. Hexadecanoyl(palmitoyl)-glycerol-3-phosphate O-acyltransferase
   Glycerol 3-phosphate + fa6coa,Iso-C16:0 CoA Isohexadecanoyl-CoA ⇌ 1-hexadecanoyl-sn-glycerol 3-phosphate + CoA  (cytosol)
   Genes: g.1895.peg.2243 [g263] and (g.1895.peg.1835 [g261] or g.1895.peg.2152 [g262])

10. isoheptadecanoyl-UDP-glucosyltransferase (monoglucosyl)
   1,2-Diisoheptadecanoyl-sn-glycerol + UDPglucose ⇌ H+ + Monoglucosyl-1,2 diisoheptadecanoylglycerol + UDP  (cytosol)
   Genes: Unknown [g10]

11. isoheptadecanoyl-UDP-glucosyltransferase (diglucosyl)
   Monoglucosyl-1,2 diisoheptadecanoylglycerol + UDPglucose ⇌ Diglucosyl-1,2 diisoheptadecanoylglycerol + H+ + UDP  (cytosol)
   Genes: Unknown [g10]

12. isoheptadecanoyl-lipoteichoic acid synthesis (n=24), linked, unsubstituted, EC 2.7.8.12
   24 CDPglycerol + Diglucosyl-1,2 diisoheptadecanoylglycerol ⇌ 24 CMP + 24 H+ + Isoheptadecanoyllipoteichoic acid (n=24), linked, unsubstituted  (cytosol)
   Genes: Unknown [g10]

13. Isoheptadecanoyl-lipoteichoic acid synthesis n=24 linked glucose substituted
   Isoheptadecanoyllipoteichoic acid (n=24), linked, unsubstituted + 24 UDPglucose ⇌ 24 H+ + Isoheptadecanoyllipoteichoic acid (n=24), linked, glucose substituted + 24 UDP  (cytosol)
   Genes: Unknown [g10]

14. Isoheptadecanoyl-lipoteichoic acid synthesis n=24 unlinked D-alanine substituted
   24 D-alanine + 24 ATP + Isoheptadecanoyllipoteichoic acid (n=24), linked, unsubstituted → 24 AMP + 24 H2O + Isoheptadecanoyllipoteichoic acid (n=24), linked, D-alanine substituted + 24 Diphosphate  (cytosol)
   Genes: Unknown [g10]

15. isoheptadecanoyl-lipoteichoic acid synthesis (n=24), linked, N-acetylglucosamine substituted, EC 2.7.8.-
   Isoheptadecanoyllipoteichoic acid (n=24), linked, unsubstituted + 24 UDP-N-acetyl-alpha-D-glucosamine(2-) ⇌ 24 H+ + Isoheptadecanoyllipoteichoic acid (n=24), linked, N-acetyl-D-glucosamine + 24 UDP  (cytosol)
   Genes: Unknown [g10]

16. Peptidoglycan subunit synthesis
   Peptidoglycan polymer (n-1 subunits) + H+ + Undecaprenyl-diphospho-N-acetylmuramoyl-(N-acetylglucosamine)-L-ala-D-glu-meso-2,6-diaminopimeloyl-D-ala-D-ala → Peptidoglycan polymer (n subunits) + CO2 + Undecaprenyl diphosphate  (cytosol)
   Genes: g.1895.peg.241 [g402] or g.1895.peg.352 [g403]

17. Stearoyl-UDP-glucosyltransferase monoglucosyl
   1,2-Diacyl-sn-glycerol (dioctadecanoyl, n-C18:0) + UDPglucose → H+ + Monoglucosyl-1,2 distearoylglycerol + UDP  (cytosol)
   Genes: Unknown [g10]

18. Stearoyl-UDP-glucosyltransferase diglucosyl
   Monoglucosyl-1,2 distearoylglycerol + UDPglucose → Diglucosyl-1,2 distearoylglycerol + H+ + UDP  (cytosol)
   Genes: Unknown [g10]

19. stearoyl-lipoteichoic acid synthesis (n=24), linked, unsubstituted, EC 2.7.8.12
   24 CDPglycerol + Diglucosyl-1,2 distearoylglycerol ⇌ 24 CMP + 24 H+ + Stearoyllipoteichoic acid (n=24), linked, unsubstituted  (cytosol)
   Genes: Unknown [g10]

20. Stearoyl-lipoteichoic acsd synthesis n=24 linked glucose substituted
   Stearoyllipoteichoic acid (n=24), linked, unsubstituted + 24 UDPglucose ⇌ 24 H+ + Stearoyllipoteichoic acid (n=24), linked, glucose substituted + 24 UDP  (cytosol)
   Genes: Unknown [g10]

21. Stearoyl-lipoteichoic acid synthesis n=24 unlinked D-alanine substituted
   24 D-alanine + 24 ATP + Stearoyllipoteichoic acid (n=24), linked, unsubstituted → 24 AMP + 24 H2O + 24 Diphosphate + Stearoyllipoteichoic acid (n=24), linked, D-alanine substituted  (cytosol)
   Genes: Unknown [g10]

22. stearoyl-lipoteichoic acid synthesis (n=24), linked, N-acetylglucosamine substituted, EC 2.7.8.-
   Stearoyllipoteichoic acid (n=24), linked, unsubstituted + 24 UDP-N-acetyl-alpha-D-glucosamine(2-) ⇌ 24 H+ + Stearoyllipoteichoic acid (n=24), linked, N-acetyl-D-glucosamine + 24 UDP  (cytosol)
   Genes: Unknown [g10]

23. Tetradecanoyl-CoA(myristoyl)-glycerol-3-phosphate O-acyltransferase
   Glycerol 3-phosphate + Tetradecanoyl-CoA (n-C14:0CoA) ⇌ 1-tetradecanoyl-sn-glycerol 3-phosphate + CoA  (cytosol)
   Genes: g.1895.peg.2243 [g263] and (g.1895.peg.1835 [g261] or g.1895.peg.2152 [g262])

24. anteisoheptadecanoyl-lipoteichoic acid synthesis (n=24), linked, unsubstituted, EC 2.7.8.12
   24 CDPglycerol + Diglucosyl-1,2 dianteisoheptadecanoylglycerol ⇌ Anteisoheptadecanoyllipoteichoic acid (n=24), linked, unsubstituted + 24 CMP + 24 H+  (cytosol)
   Genes: Unknown [g10]

25. Anteisoheptadecanoyl-lipoteichoic acid synthesis n=24 linked glucose substituted
   Anteisoheptadecanoyllipoteichoic acid (n=24), linked, unsubstituted + 24 UDPglucose ⇌ Anteisoheptadecanoyllipoteichoic acid (n=24), linked, glucose substituted + 24 H+ + 24 UDP  (cytosol)
   Genes: Unknown [g10]

26. Anteisoheptadecanoyl-lipoteichoic acid synthesis n=24 unlinked D-alanine substituted
   Anteisoheptadecanoyllipoteichoic acid (n=24), linked, unsubstituted + 24 D-alanine + 24 ATP → Anteisoheptadecanoyllipoteichoic acid (n=24), linked, D-alanine substituted + 24 AMP + 24 H2O + 24 Diphosphate  (cytosol)
   Genes: Unknown [g10]

27. anteisoheptadecanoyl-lipoteichoic acid synthesis (n=24), linked, N-acetylglucosamine substituted, EC 2.7.8.-
   Anteisoheptadecanoyllipoteichoic acid (n=24), linked, unsubstituted + 24 UDP-N-acetyl-alpha-D-glucosamine(2-) ⇌ Anteisoheptadecanoyllipoteichoic acid (n=24), linked, N-acetyl-D-glucosamine + 24 H+ + 24 UDP  (cytosol)
   Genes: Unknown [g10]

28. Minor teichoic acid synthesis (n=30)
   H2O + 30 UDP-N-acetyl-D-galactosamine(2-) + 30 UDPglucose ⇌ minor teichoic acid (acetylgalactosamine glucose phosphate, n=30) + 30 UDP + 30 UMP  (cytosol)
   Genes: Unknown [g10]